One subsystem of AGORA2 Pseudomonas mendocina NBRC 14162, a genome-scale metabolic model of Pseudomonas mendocina NBRC 14162, version 2.01: 7 reactions and 11 genes.
Reactions are grouped by the subsystem they have in other AGORA2 strains.

reaction | equation | compartment | EC | gene rule | PMID
Sulfate adenyltransferase | ATP + GTP + Water + sulfate -> 5-adenylyl sulfate(2-) + GDP + hydrogenphosphate + Diphosphate | cytoplasm | 2.7.7.4 | PME1_RS05850 and PME1_RS05845 | -
sulfite reductase (NADPH2) | 3 Water + Hydrogen sulfide + 3 Nicotinamide adenine dinucleotide phosphate <-> 5 proton + 3 Nicotinamide adenine dinucleotide phosphate - reduced + Sulfite | cytoplasm | 1.8.2.2 | (PME1_RS12480 or PME1_RS16680) and unknown gene | -
Thiosulfate Sulfurtransferase | hydrogen cyanide + thiosulfate(2-) <-> proton + Sulfite + thiocyanate | cytoplasm | 2.8.1.1 | PME1_RS17040 | -
Taurine dioxygenase | 2-Oxoglutarate + O2 + Taurine -> Aminoacetaldehyde + Carbon dioxide + proton + Sulfite + Succinate | cytoplasm | 1.14.11.17 | PME1_RS11640 | -
FMN-dependent monooxygenase taurine | Reduced FMN + O2 + Taurine -> Aminoacetaldehyde + FMN + Water + proton + Sulfite | cytoplasm | - | PME1_RS18705 | -
AMP,sulfite:thioredoxin-disulfide oxidoreductase(adenosine-5-phosphosulfate-forming) | Water + Phosphoadenosine phosphosulfate + Reduced thioredoxin -> AMP + 2 proton + hydrogenphosphate + Sulfite + Oxidized thioredoxin | cytoplasm | 1.8.4.10 | unknown gene and PME1_RS12075 | -
Thioredoxin reductase (EC 1.8.1.9) | proton + Nicotinamide adenine dinucleotide phosphate - reduced + Oxidized thioredoxin <-> Nicotinamide adenine dinucleotide phosphate + Reduced thioredoxin | cytoplasm | 1.8.1.9 | PME1_RS13295 or PME1_RS06290 or PME1_RS22320 | -

Subsystem: Sulfur metabolism